Amino sugar and nucleotide sugar metabolism in Saccharomyces cerevisiae S288C
Subsystem of The Consensus Genome-Scale Metabolic Model of Yeast (hongzhonglu/digital_cell_course), a genome-scale metabolic model of Saccharomyces cerevisiae S288C. It holds 7 reactions and 9 genes.

1. chitin synthase (r_0272), EC 2.4.1.16
   UDP-N-acetyl-alpha-D-glucosamine → chitin + H+ + UDP  (cytoplasm)
   Genes: CHS3 [YBR023C] or CHS2 [YBR038W] or CHS1 [YNL192W]
   Evidence: PMID 16408321
   KEGG R02335; MetaNetX MNXR107446

2. [1,4-(N-Acetyl-beta-D-glucosaminyl)]n glycanohydrolase (r_4331), EC 3.2.1.14
   chitin + H2O ⇌ N-Acetyl-D-glucosamine  (cytoplasm)
   Genes: CTS2 [YDR371W] or CTS1 [YLR286C]
   KEGG R01206; MetaNetX MNXR106866
   Note: added after new annotation (PR #142)

3. phosphoacetylglucosamine mutase (r_0882), EC 5.4.2.3
   N-acetyl-D-glucosamine 6-phosphate ⇌ N-acetyl-alpha-D-glucosamine 1-phosphate  (cytoplasm)
   Genes: PCM1 [YEL058W]
   Evidence: PMID 8174553
   KEGG R08193; MetaNetX MNXR111765

4. phosphoglucosamine mutase (r_0890), EC 5.4.2.3
   alpha-D-glucosamine 1-phosphate ⇌ alpha-D-glucosamine 6-phosphate  (cytoplasm)
   Genes: PCM1 [YEL058W]
   Evidence: PMID 8174553
   KEGG R02060; MetaNetX MNXR102526

5. glucosamine-6-phosphate deaminase (r_0465)
   alpha-D-glucosamine 6-phosphate + H2O → ammonium + D-fructose 6-phosphate  (cytoplasm)
   Evidence: PMID 369615
   MetaNetX MNXR125024

6. NADH:ferricytochrome-b5 oxidoreductase (r_4196), EC 1.6.2.2
   NADH + 2 Ferricytochrome b5 ⇌ H+ + NAD + 2 Ferrocytochrome b5  (endoplasmic reticulum membrane)
   Genes: CBR1 [YIL043C] or PGA3 [YML125C]
   KEGG R00100; MetaNetX MNXR106388
   Note: added after new annotation (PR #142)

7. NADH-cytochrome b5 reductase 1 (EC 1.6.2.2) (Microsomal cytochrome b reductase) (P35) (r_4197)
   NADH + 2 Ferricytochrome b5 ⇌ H+ + NAD + 2 Ferrocytochrome b5  (mitochondrion)
   Genes: CBR1 [YIL043C] or MCR1 [YKL150W] or PGA3 [YML125C]
   KEGG R00100; MetaNetX MNXR106388
   Note: added after new annotation (PR #142)